AGORA2 Prevotella bivia JCVIHMP010: Exchange/demand reaction
Organism: Prevotella bivia JCVIHMP010
108 reactions and 101 genes.
Reactions are grouped by the subsystem they have in other AGORA2 strains.

1. Demand for ATP, Cytosolic
   ATP + H2O -> ADP + H+ + phosphate  (cytoplasm)

2. DNA replication
   -> DNA replication  (cytoplasm)
   Genes: HMPREF0648_RS03730 and HMPREF0648_RS00090 and HMPREF0648_RS05590 and unknown gene and HMPREF0648_RS02100 and (HMPREF0648_RS03645 or HMPREF0648_RS06865) and (HMPREF0648_RS00390 or HMPREF0648_RS04660 or HMPREF0648_RS01475) and HMPREF0648_RS10140 and HMPREF0648_RS05210 and HMPREF0648_RS04710 and HMPREF0648_RS05675 and HMPREF0648_RS08410 and unknown gene and HMPREF0648_RS01845 and unknown genes and HMPREF0648_RS05580 and HMPREF0648_RS05290 and unknown genes and HMPREF0648_RS10325 and HMPREF0648_RS09345

3. Protein biosynthesis
   -> Protein biosynthesis  (cytoplasm)
   Genes: HMPREF0648_RS00670 and HMPREF0648_RS00655 and HMPREF0648_RS03695 and HMPREF0648_RS00615 and HMPREF0648_RS00600 and HMPREF0648_RS05905 and unknown gene and HMPREF0648_RS10570 and HMPREF0648_RS07005 and HMPREF0648_RS07175 and HMPREF0648_RS10085 and HMPREF0648_RS09505 and unknown gene and HMPREF0648_RS03285 and HMPREF0648_RS06265 and HMPREF0648_RS10075 and HMPREF0648_RS02305 and HMPREF0648_RS02720 and HMPREF0648_RS00590 and HMPREF0648_RS04125 and HMPREF0648_RS10060 and HMPREF0648_RS00620 and HMPREF0648_RS02375 and HMPREF0648_RS02380 and HMPREF0648_RS00690 and HMPREF0648_RS04495 and HMPREF0648_RS00790 and HMPREF0648_RS00580 and HMPREF0648_RS00725 and HMPREF0648_RS00165 and HMPREF0648_RS06940 and HMPREF0648_RS06270 and HMPREF0648_RS03390 and HMPREF0648_RS07000 and HMPREF0648_RS00710 and HMPREF0648_RS00705 and HMPREF0648_RS00675 and HMPREF0648_RS05670 and HMPREF0648_RS00660 and HMPREF0648_RS00715 and HMPREF0648_RS00665 and HMPREF0648_RS06615 and HMPREF0648_RS06260 and HMPREF0648_RS00685 and HMPREF0648_RS10080 and HMPREF0648_RS00625 and HMPREF0648_RS08895 and HMPREF0648_RS00680 and HMPREF0648_RS00700 and HMPREF0648_RS00645 and unknown gene and HMPREF0648_RS09900 and HMPREF0648_RS04130 and HMPREF0648_RS04365 and unknown gene and HMPREF0648_RS04055 and HMPREF0648_RS00595 and HMPREF0648_RS00730 and unknown gene and HMPREF0648_RS04805 and HMPREF0648_RS00800 and HMPREF0648_RS00635 and HMPREF0648_RS08040 and HMPREF0648_RS06790 and HMPREF0648_RS03665 and HMPREF0648_RS08250 and HMPREF0648_RS04605 and HMPREF0648_RS00795 and HMPREF0648_RS02370 and HMPREF0648_RS00860 and unknown gene and HMPREF0648_RS08125 and HMPREF0648_RS00640 and HMPREF0648_RS00695 and HMPREF0648_RS03710 and HMPREF0648_RS00650 and HMPREF0648_RS00630

4. RNA transcription
   -> RNA transcription  (cytoplasm)
   Genes: unknown gene and HMPREF0648_RS06870 and HMPREF0648_RS00780 and HMPREF0648_RS03425 and unknown gene and HMPREF0648_RS08260 and HMPREF0648_RS00785 and HMPREF0648_RS00585 and (HMPREF0648_RS05160 or HMPREF0648_RS02310 or HMPREF0648_RS03545) and HMPREF0648_RS03795 and unknown genes and HMPREF0648_RS03615

Boundary reactions, cytoplasm, leaves the system: 5-deoxyribose; 5-Methylthio-D-ribose.

Boundary reactions, cytoplasm, both ways: 4,5-dihydroxy-2,3-pentanedione; Produced biomass; Peptidoglycan polymer (n-1 subunits); Reduced glutathione.

Boundary reactions, extracellular, both ways: 1,2-Diacyl-sn-glycerol (dioctadecanoyl, n-C18:0); meso-2,6-Diaminoheptanedioate; 4-Aminobenzoate; 7-Aminoclonazepam; Acetate; Adenine; Adenosine; Adenosylcobalamin; 7-Amino Nitrozepam; L-arginine; Brivudine; Biotin; (E)-5-(2-Bromovinyl)Uracil; calcium(2+); Cob(I)alamin; Cob(II)alamin; Cadmium; Chloramphenicol; Citrate; Chloride; Carbon dioxide; Co2+; Cu2+; L-cysteine; Cytidine; Clonazepam; 2-deoxyadenosine; Deoxycytidine; Dextrin; Gemcitabine; 2,2-Difluorodeoxyuridine; Deoxyguanosine; Deoxyinosine; Deoxyuridine; Fe2+; Fe3+; Folate; Formate; D-Fructose; Fumarate; D-Galactose; D-glucose; L-glutamate; Glycerol; Glycerol 3-phosphate; Guanosine; Oxidized glutathione; proton; Water; Hg2+; L-histidine; Hypoxanthine; L-isoleucine; Inosine; potassium; Lactulose; Lactose; L-lysine; Maltose; D-Mannose; L-methionine; magnesium; Mn2+; Menaquinone 7; Menaquinone 8; Sodium; Nicotinamide; Nitrosochloramphenicol; Ammonium; Nitrazepam, Benzalin, Neozepam; O2; Lead; L-phenylalanine; Protoheme; hydrogenphosphate; (R)-Pantothenate; Diphosphate; L-proline; Putrescine; Pyridoxine; R406; R788 (Fostamatinib); Riboflavin; L-serine; sulfate; Spermidine; Sorivudine; Succinate; Thiamin; Thymidine; L-tryptophan; L-tyrosine; uracil; Urea; Uridine; L-valine; Xanthine; Zinc.

Genes: HMPREF0648_RS03730, HMPREF0648_RS00090, HMPREF0648_RS05590, HMPREF0648_RS02100, HMPREF0648_RS03645, HMPREF0648_RS06865, HMPREF0648_RS00390, HMPREF0648_RS04660, HMPREF0648_RS01475, HMPREF0648_RS10140, HMPREF0648_RS05210, HMPREF0648_RS04710, HMPREF0648_RS05675, HMPREF0648_RS08410, HMPREF0648_RS01845, HMPREF0648_RS05580, HMPREF0648_RS05290, HMPREF0648_RS10325, HMPREF0648_RS09345, HMPREF0648_RS00670, HMPREF0648_RS00655, HMPREF0648_RS03695, HMPREF0648_RS00615, HMPREF0648_RS00600, HMPREF0648_RS05905, HMPREF0648_RS10570, HMPREF0648_RS07005, HMPREF0648_RS07175, HMPREF0648_RS10085, HMPREF0648_RS09505, HMPREF0648_RS03285, HMPREF0648_RS06265, HMPREF0648_RS10075, HMPREF0648_RS02305, HMPREF0648_RS02720, HMPREF0648_RS00590, HMPREF0648_RS04125, HMPREF0648_RS10060, HMPREF0648_RS00620, HMPREF0648_RS02375, HMPREF0648_RS02380, HMPREF0648_RS00690, HMPREF0648_RS04495, HMPREF0648_RS00790, HMPREF0648_RS00580, HMPREF0648_RS00725, HMPREF0648_RS00165, HMPREF0648_RS06940, HMPREF0648_RS06270, HMPREF0648_RS03390, HMPREF0648_RS07000, HMPREF0648_RS00710, HMPREF0648_RS00705, HMPREF0648_RS00675, HMPREF0648_RS05670, HMPREF0648_RS00660, HMPREF0648_RS00715, HMPREF0648_RS00665, HMPREF0648_RS06615, HMPREF0648_RS06260, HMPREF0648_RS00685, HMPREF0648_RS10080, HMPREF0648_RS00625, HMPREF0648_RS08895, HMPREF0648_RS00680, HMPREF0648_RS00700, HMPREF0648_RS00645, HMPREF0648_RS09900, HMPREF0648_RS04130, HMPREF0648_RS04365, HMPREF0648_RS04055, HMPREF0648_RS00595, HMPREF0648_RS00730, HMPREF0648_RS04805, HMPREF0648_RS00800, HMPREF0648_RS00635, HMPREF0648_RS08040, HMPREF0648_RS06790, HMPREF0648_RS03665, HMPREF0648_RS08250, HMPREF0648_RS04605, HMPREF0648_RS00795, HMPREF0648_RS02370, HMPREF0648_RS00860, HMPREF0648_RS08125, HMPREF0648_RS00640, HMPREF0648_RS00695, HMPREF0648_RS03710, HMPREF0648_RS00650, HMPREF0648_RS00630, HMPREF0648_RS06870, HMPREF0648_RS00780, HMPREF0648_RS03425, HMPREF0648_RS08260, HMPREF0648_RS00785, HMPREF0648_RS00585, HMPREF0648_RS05160, HMPREF0648_RS02310, HMPREF0648_RS03545, HMPREF0648_RS03795, HMPREF0648_RS03615